One subsystem of AGORA2 Acinetobacter baumannii MSP4 16, a genome-scale metabolic model of Acinetobacter baumannii MSP4 16, version 2.01: 7 reactions and 7 genes.

- D-Fructose 6-phosphate + L-glutamine → D-Glucosamine 6-phosphate + L-glutamate in the cytosol. Glutamine-Fructose-6-Phosphate Transaminase (EC 2.6.1.16), encoded by 1278070.3.1188.peg.
- N-Acetyl-D-glucosamine 1-phosphate + H+ + UTP → Diphosphate + UDP-N-acetyl-alpha-D-glucosamine(2-) in the cytosol. UDP-N-Acetylglucosamine Diphosphorylase (EC 2.7.7.23), encoded by 1278070.3.1189_5_4.peg.
- UDP-N-acetyl-alpha-D-glucosamine(2-) ⇌ UDP-N-acetyl-D-mannosamine in the cytosol. UDP-N-acetylglucosamine 2-epimerase (EC 5.1.3.14), encoded by G347_RS35195.
- H2O + UDP-N-acetyl-alpha-D-glucosamine(2-) ⇌ N-acetyl-D-mannosamine + H+ + UDP in the cytosol. UDP-N-acetyl-D-glucosamine 2-epimerase (Hydrolysis) (EC 3.2.1.183, 5.1.3.14, 5.1.3.7), encoded by G347_RS35195.
- UDP-N-acetyl-alpha-D-glucosamine(2-) ⇌ UDP-N-acetyl-D-galactosamine(2-) in the cytosol. UDP-N-Acetylglucosamine 4-Epimerase (EC 5.1.3.7), encoded by G347_RS31420 or G347_RS27170.
- (R)-3-Hydroxytetradecanoyl-[acyl-carrier protein] + UDP-N-acetyl-alpha-D-glucosamine(2-) ⇌ acyl carrier protein + UDP-3-O-(3-hydroxytetradecanoyl)-N-acetylglucosamine in the cytosol. UDP-N-acetylglucosamine acyltransferase (EC 2.3.1.129), encoded by G347_RS27290.
- Phosphoenolpyruvate + UDP-N-acetyl-alpha-D-glucosamine(2-) ⇌ phosphate + UDP-N-acetyl-3-O-(1-carboxyvinyl)-D-glucosamine in the cytosol. UDP-N-acetylglucosamine 1-carboxyvinyltransferase (EC 2.5.1.7), encoded by G347_RS27905.

Genes: 1278070.3.1188.peg, G347_RS35195, G347_RS31420, G347_RS27170, G347_RS27290, G347_RS27905, 1278070.3.1189_5_4.peg

Subsystem: Aminosugar metabolism